One subsystem of AGORA2 Staphylococcus epidermidis VCU127, a genome-scale metabolic model of Staphylococcus epidermidis VCU127, version 2.01: 83 reactions and 50 genes.

1. dTDP-4-amino-4,6-dideoxy-D-glucose ammonia-lyase(dTDP-3-oxo-4,6-dideoxy-D-glucose-forming)
   dTDP-4-amino-4,6-dideoxy-D-galactose ⇌ dTDP-3-oxo-4,6-dideoxy-D-glucose + Ammonium  (cytosol)
   Genes: WP_002438698.1 or SEVCU127_RS03540

2. R07384
   CMP + 2 H+ + Plasmenylethanolamine ⇌ 1-Alkenyl-2-acylglycerol + CDP-ethanolamine(1-)  (cytosol)
   Genes: SEVCU127_RS06640 or mraY [WP_001830122.1]

3. CDP-glycerol polyglycerophosphate glycerophosphotransferase
   N-Acetyl-beta-D-mannosaminyl-1,4-N-acetyl-D- glucosaminyldiphosphoundecaprenol + 45 CDPglycerol ⇌ 45 CMP + 45 H+ + Prenol-45n teichoic acid  (cytosol)
   Genes: SEVCU127_RS07835 and SEVCU127_RS08295

4. D-alanine-polyphosphoribitol ligase
   45 D-alanine + 45 ATP + Prenol-45n teichoic acid → 45 AMP + 45 H2O + 45 Diphosphate + Prenol-45n teichoic acid-alanine substituted  (cytosol)
   Genes: SEVCU127_RS06885 and SEVCU127_RS09385 and (SEVCU127_RS09375 or dltC [WP_001831996.1]) and SEVCU127_RS09380

5. Teichoic acid D-alanine substituted export
   Peptidoglycan polymer (n-1 subunits) + Prenol-45n teichoic acid-alanine substituted ⇌ glycerol teichoic acid (n=45), linked, D-ala substituted + Undecaprenyl phosphate  (cytosol)
   Genes: (SEVCU127_RS02220 or SEVCU127_RS07845) and (SEVCU127_RS02225 or SEVCU127_RS07840 or SEVCU127_RS04100)

6. UDP-N-acetylglucosamine:undecaprenylphosphate N-acetylglucosamine -1-phosphate transferase, EC 2.7.8.33
   UDP-N-acetyl-alpha-D-glucosamine(2-) + Undecaprenyl phosphate → UMP + Undecaprenyl diphospho N-acetyl-glucosamine  (cytosol)
   Genes: SEVCU127_RS03115

7. Minor teichoic acid synthesis (n=30)
   H2O + 30 UDP-N-acetyl-D-galactosamine(2-) + 30 UDPglucose ⇌ minor teichoic acid (acetylgalactosamine glucose phosphate, n=30) + 30 UDP + 30 UMP  (cytosol)
   Genes: SEVCU127_RS08250

8. phospho-N-acetylmuramoyl-pentapeptide-transferase (gamma-glutamate), EC 2.7.8.13
   UDP-N-acetylmuramoyl-L-alanyl-gamma-D-glutamyl-L-lysyl-D-alanyl-D-alanine + Undecaprenyl phosphate → Undecaprenyl-diphospho-N-acetylmuramoyl-L-alanyl-gamma-D-glutamyl-L-lysyl-D-alanyl-D-alanine + UMP  (cytosol)
   Genes: mraY [WP_001830122.1] or SEVCU127_RS06640

9. UDP-N-acetylglucosamine-N-acetylmuramyl-(pentapeptide)pyrophosphoryl-undecaprenol N-acetylglucosamine transferase, EC 2.4.1.227
   Undecaprenyl-diphospho-N-acetylmuramoyl-L-alanyl-gamma-D-glutamyl-L-lysyl-D-alanyl-D-alanine + UDP-N-acetyl-alpha-D-glucosamine(2-) → H+ + Undecaprenyl-diphospho-N-acetylmuramoyl-(N-acetylglucosamine)-L-alanyl-gamma-D-glutamyl-L-lysyl-D-alanyl-D-alanine + UDP  (cytosol)
   Genes: SEVCU127_RS05640 or EQW00_RS07115 [WP_001831309.1]

10. glutamine synthetase (uaaGgla), EC 6.3.1.2
   ATP + Ammonium + Undecaprenyl-diphospho-N-acetylmuramoyl-(N-acetylglucosamine)-L-alanyl-gamma-D-glutamyl-L-lysyl-D-alanyl-D-alanine → ADP + H+ + phosphate + Undecaprenyl-diphospho-N-acetylmuramoyl-(N-acetylglucosamine)-L-alanyl-D-isoglutaminyl-L-lysyl-D-alanyl-D-alanine  (cytosol)
   Genes: SEVCU127_RS10045

11. phospho-N-acetylmuramoyl-pentapeptide-transferase (meso-2,6-diaminopimelate), EC 2.7.8.13
   Undecaprenyl phosphate + UDP-N-acetylmuramoyl-L-alanyl-D-glutamyl-meso-2,6-diaminopimeloyl-D-alanyl-D-alanine → Undecaprenyl-diphospho-N-acetylmuramoyl-L-alanyl-D-glutamyl-meso-2,6-diaminopimeloyl-D-alanyl-D-alanine + UMP  (cytosol)
   Genes: mraY [WP_001830122.1] or SEVCU127_RS06640

12. UDP-N-acetylglucosamine-N-acetylmuramyl-(pentapeptide)pyrophosphoryl-undecaprenol N-acetylglucosamine transferase, EC 2.4.1.227
   UDP-N-acetyl-alpha-D-glucosamine(2-) + Undecaprenyl-diphospho-N-acetylmuramoyl-L-alanyl-D-glutamyl-meso-2,6-diaminopimeloyl-D-alanyl-D-alanine → H+ + Undecaprenyl-diphospho-N-acetylmuramoyl-(N-acetylglucosamine)-L-ala-D-glu-meso-2,6-diaminopimeloyl-D-ala-D-ala + UDP  (cytosol)
   Genes: EQW00_RS07115 [WP_001831309.1] or SEVCU127_RS05640

13. glutamine synthetase (uaagmda), EC 6.3.1.2
   ATP + Ammonium + Undecaprenyl-diphospho-N-acetylmuramoyl-(N-acetylglucosamine)-L-ala-D-glu-meso-2,6-diaminopimeloyl-D-ala-D-ala → ADP + H+ + phosphate + Undecaprenyl-diphospho-N-acetylmuramoyl-(N-acetylglucosamine)-L-alanyl-D-glutaminyl-meso-2,6-diaminopimeloyl-D-alanyl-D-alanine  (cytosol)
   Genes: SEVCU127_RS10045

14. Peptidoglycan subunit synthesis
   Peptidoglycan polymer (n-1 subunits) + H+ + Undecaprenyl-diphospho-N-acetylmuramoyl-(N-acetylglucosamine)-L-ala-D-glu-meso-2,6-diaminopimeloyl-D-ala-D-ala → Peptidoglycan polymer (n subunits) + CO2 + Undecaprenyl diphosphate  (cytosol)
   Genes: SEVCU127_RS04915 or SEVCU127_RS05510

15. undecaprenyl-diphosphatase, EC 3.6.1.27
   H2O + Undecaprenyl diphosphate → H+ + phosphate + Undecaprenyl phosphate  (cytosol)
   Genes: EQW00_RS10365 [WP_001832082.1] or SEVCU127_RS07645

16. Teichoic acid glucose substituted export
   Peptidoglycan polymer (n-1 subunits) + Prenol-45n teichoic acid-glucose substituted ⇌ glycerol teichoic acid (n=45), linked, glucose substituted + Undecaprenyl phosphate  (cytosol)
   Genes: (SEVCU127_RS02220 or SEVCU127_RS07845) and (SEVCU127_RS02225 or SEVCU127_RS07840 or SEVCU127_RS04100)

17. Teichoic acid unsubstituted export
   Peptidoglycan polymer (n-1 subunits) + Prenol-45n teichoic acid ⇌ glycerol teichoic acid (n=45), linked, unsubstituted + Undecaprenyl phosphate  (cytosol)
   Genes: (SEVCU127_RS04100 or SEVCU127_RS02225 or SEVCU127_RS07840) and (SEVCU127_RS07845 or SEVCU127_RS02220)

18. Polyglycerol-phosphate alpha-glucosyltransferase
   Prenol-45n teichoic acid + 45 UDPglucose ⇌ 45 H+ + Prenol-45n teichoic acid-glucose substituted + 45 UDP  (cytosol)
   Genes: SEVCU127_RS00835 or SEVCU127_RS10775 or SEVCU127_RS10780 or SEVCU127_RS03620 or SEVCU127_RS10445

19. Ethanolamine ammonia-lyase, EC 4.3.1.7
   Ethanolamine → Acetaldehyde + Ammonium  (cytosol)
   Genes: SEVCU127_RS00120 or WP_002440416.1

20. glucosamine-1-phosphate N-acetyltransferase, EC 2.3.1.157
   Acetyl-CoA + D-Glucosamine 1-phosphate → N-Acetyl-D-glucosamine 1-phosphate + CoA + H+  (cytosol)
   Genes: 904343.3.397_5_4.peg

21. glutamine synthetase (uaaAgld), EC 6.3.1.2
   ATP + Ammonium + Undecaprenyl-diphospho-N-acetylmuramoyl-(N-acetylglucosamine)-L-alanyl-D-glutamyl-L-lysyl-D-alanyl-D-alanine → ADP + H+ + phosphate + Undecaprenyl-diphospho-N-acetylmuramoyl-(N-acetylglucosamine)-L-alanyl-D-glutaminyl-L-lysyl-D-alanyl-D-alanine  (cytosol)
   Genes: SEVCU127_RS10045

22. Hexadecanoyl(palmitoyl)-glycerol-3-phosphate O-acyltransferase
   Glycerol 3-phosphate + fa6coa,Iso-C16:0 CoA Isohexadecanoyl-CoA ⇌ 1-hexadecanoyl-sn-glycerol 3-phosphate + CoA  (cytosol)
   Genes: plsY [WP_002439653.1] or (SEVCU127_RS08630 and SEVCU127_RS06410)

23. isoheptadecanoyl-UDP-glucosyltransferase (monoglucosyl)
   1,2-Diisoheptadecanoyl-sn-glycerol + UDPglucose ⇌ H+ + Monoglucosyl-1,2 diisoheptadecanoylglycerol + UDP  (cytosol)
   Genes: SEVCU127_RS02675

24. isoheptadecanoyl-UDP-glucosyltransferase (diglucosyl)
   Monoglucosyl-1,2 diisoheptadecanoylglycerol + UDPglucose ⇌ Diglucosyl-1,2 diisoheptadecanoylglycerol + H+ + UDP  (cytosol)
   Genes: SEVCU127_RS02675

25. isoheptadecanoyl-lipoteichoic acid synthesis (n=24), linked, unsubstituted, EC 2.7.8.12
   24 CDPglycerol + Diglucosyl-1,2 diisoheptadecanoylglycerol ⇌ 24 CMP + 24 H+ + Isoheptadecanoyllipoteichoic acid (n=24), linked, unsubstituted  (cytosol)
   Genes: SEVCU127_RS08295

26. Isoheptadecanoyl-lipoteichoic acid synthesis n=24 linked glucose substituted
   Isoheptadecanoyllipoteichoic acid (n=24), linked, unsubstituted + 24 UDPglucose ⇌ 24 H+ + Isoheptadecanoyllipoteichoic acid (n=24), linked, glucose substituted + 24 UDP  (cytosol)
   Genes: SEVCU127_RS00835 or SEVCU127_RS10775 or SEVCU127_RS10445 or SEVCU127_RS03620 or SEVCU127_RS10780

27. Isoheptadecanoyl-lipoteichoic acid synthesis n=24 unlinked D-alanine substituted
   24 D-alanine + 24 ATP + Isoheptadecanoyllipoteichoic acid (n=24), linked, unsubstituted → 24 AMP + 24 H2O + Isoheptadecanoyllipoteichoic acid (n=24), linked, D-alanine substituted + 24 Diphosphate  (cytosol)
   Genes: SEVCU127_RS06885

28. isoheptadecanoyl-lipoteichoic acid synthesis (n=24), linked, N-acetylglucosamine substituted, EC 2.7.8.-
   Isoheptadecanoyllipoteichoic acid (n=24), linked, unsubstituted + 24 UDP-N-acetyl-alpha-D-glucosamine(2-) ⇌ 24 H+ + Isoheptadecanoyllipoteichoic acid (n=24), linked, N-acetyl-D-glucosamine + 24 UDP  (cytosol)
   Genes: SEVCU127_RS03115

29. isopentadecanoyl-UDP-glucosyltransferase (monoglucosyl)
   1,2-Diisopentadecanoyl-sn-glycerol + UDPglucose ⇌ H+ + Monoglucosyl-1,2 diisopentadecanoylglycerol + UDP  (cytosol)
   Genes: SEVCU127_RS02675

30. isopentadecanoyl-UDP-glucosyltransferase (diglucosyl)
   Monoglucosyl-1,2 diisopentadecanoylglycerol + UDPglucose ⇌ Diglucosyl-1,2 diisopentadecanoylglycerol + H+ + UDP  (cytosol)
   Genes: SEVCU127_RS02675

31. isopentadecanoyl-lipoteichoic acid synthesis (n=24), linked, unsubstituted, EC 2.7.8.12
   24 CDPglycerol + Diglucosyl-1,2 diisopentadecanoylglycerol ⇌ 24 CMP + 24 H+ + Isopentadecanoyllipoteichoic acid (n=24), linked, unsubstituted  (cytosol)
   Genes: SEVCU127_RS08295

32. Isopentadecanoyl-lipoteichoic acid synthesis n=24 linked glucose substituted
   Isopentadecanoyllipoteichoic acid (n=24), linked, unsubstituted + 24 UDPglucose ⇌ 24 H+ + Isopentadecanoyllipoteichoic acid (n=24), linked, glucose substituted + 24 UDP  (cytosol)
   Genes: SEVCU127_RS00835 or SEVCU127_RS10775 or SEVCU127_RS10780 or SEVCU127_RS03620 or SEVCU127_RS10445

33. Isopentadecanoyl-lipoteichoic acid synthesis n=24 unlinked D-alanine substituted
   24 D-alanine + 24 ATP + Isopentadecanoyllipoteichoic acid (n=24), linked, unsubstituted → 24 AMP + 24 H2O + Isopentadecanoyllipoteichoic acid (n=24), linked, D-alanine substituted + 24 Diphosphate  (cytosol)
   Genes: SEVCU127_RS06885

34. isopentadecanoyl-lipoteichoic acid synthesis (n=24), linked, N-acetylglucosamine substituted, EC 2.7.8.-
   Isopentadecanoyllipoteichoic acid (n=24), linked, unsubstituted + 24 UDP-N-acetyl-alpha-D-glucosamine(2-) ⇌ 24 H+ + Isopentadecanoyllipoteichoic acid (n=24), linked, N-acetyl-D-glucosamine + 24 UDP  (cytosol)
   Genes: SEVCU127_RS03115

35. isotetradecanoyl-UDP-glucosyltransferase (monoglucosyl)
   1,2-Diisotetradecanoyl-sn-glycerol + UDPglucose ⇌ H+ + Monoglucosyl-1,2 diisotetradecanoylglycerol + UDP  (cytosol)
   Genes: SEVCU127_RS02675

36. isotetradecanoyl-UDP-glucosyltransferase (diglucosyl)
   Monoglucosyl-1,2 diisotetradecanoylglycerol + UDPglucose ⇌ Diglucosyl-1,2 diisotetradecanoylglycerol + H+ + UDP  (cytosol)
   Genes: SEVCU127_RS02675

37. isotetradecanoyl-lipoteichoic acid synthesis (n=24), linked, unsubstituted, EC 2.7.8.12
   24 CDPglycerol + Diglucosyl-1,2 diisotetradecanoylglycerol ⇌ 24 CMP + 24 H+ + Isotetradecanoyllipoteichoic acid (n=24), linked, unsubstituted  (cytosol)
   Genes: SEVCU127_RS08295

38. Isotetradecanoyl-lipoteichoic acid synthesis n=24 linked glucose substituted
   Isotetradecanoyllipoteichoic acid (n=24), linked, unsubstituted + 24 UDPglucose ⇌ 24 H+ + Isotetradecanoyllipoteichoic acid (n=24), linked, glucose substituted + 24 UDP  (cytosol)
   Genes: SEVCU127_RS00835 or SEVCU127_RS10775 or SEVCU127_RS10780 or SEVCU127_RS03620 or SEVCU127_RS10445

39. Isotetradecanoyl-lipoteichoic acid synthesis n=24 unlinked D-alanine substituted
   24 D-alanine + 24 ATP + Isotetradecanoyllipoteichoic acid (n=24), linked, unsubstituted → 24 AMP + 24 H2O + Isotetradecanoyllipoteichoic acid (n=24), linked, D-alanine substituted + 24 Diphosphate  (cytosol)
   Genes: SEVCU127_RS06885

40. isotetradecanoyl-lipoteichoic acid synthesis (n=24), linked, N-acetylglucosamine substituted, EC 2.7.8.-
   Isotetradecanoyllipoteichoic acid (n=24), linked, unsubstituted + 24 UDP-N-acetyl-alpha-D-glucosamine(2-) ⇌ 24 H+ + Isotetradecanoyllipoteichoic acid (n=24), linked, N-acetyl-D-glucosamine + 24 UDP  (cytosol)
   Genes: SEVCU127_RS03115

41. isohexadecanoyl-UDP-glucosyltransferase (monoglucosyl)
   1,2-Diisohexadecanoyl-sn-glycerol + UDPglucose ⇌ H+ + Monoglucosyl-1,2 diisohexadecanoylglycerol + UDP  (cytosol)
   Genes: SEVCU127_RS02675

42. isohexadecanoyl-UDP-glucosyltransferase (diglucosyl)
   Monoglucosyl-1,2 diisohexadecanoylglycerol + UDPglucose ⇌ Diglucosyl-1,2 diisohexadecanoylglycerol + H+ + UDP  (cytosol)
   Genes: SEVCU127_RS02675

43. isohexadecanoyl-lipoteichoic acid synthesis (n=24), linked, unsubstituted, EC 2.7.8.12
   24 CDPglycerol + Diglucosyl-1,2 diisohexadecanoylglycerol ⇌ 24 CMP + 24 H+ + Isohexadecanoyllipoteichoic acid (n=24), linked, unsubstituted  (cytosol)
   Genes: SEVCU127_RS08295

44. Isohexadecanoyl-lipoteichoic acid synthesis n=24 linked glucose substituted
   Isohexadecanoyllipoteichoic acid (n=24), linked, unsubstituted + 24 UDPglucose ⇌ 24 H+ + Isohexadecanoyllipoteichoic acid (n=24), linked, glucose substituted + 24 UDP  (cytosol)
   Genes: SEVCU127_RS10445 or SEVCU127_RS10780 or SEVCU127_RS03620 or SEVCU127_RS00835 or SEVCU127_RS10775

45. Isohexadecanoyl-lipoteichoic acid synthesis n=24 unlinked D-alanine substituted
   24 D-alanine + 24 ATP + Isohexadecanoyllipoteichoic acid (n=24), linked, unsubstituted → 24 AMP + 24 H2O + Isohexadecanoyllipoteichoic acid (n=24), linked, D-alanine substituted + 24 Diphosphate  (cytosol)
   Genes: SEVCU127_RS06885

46. isohexadecanoyl-lipoteichoic acid synthesis (n=24), linked, N-acetylglucosamine substituted, EC 2.7.8.-
   Isohexadecanoyllipoteichoic acid (n=24), linked, unsubstituted + 24 UDP-N-acetyl-alpha-D-glucosamine(2-) ⇌ 24 H+ + Isohexadecanoyllipoteichoic acid (n=24), linked, N-acetyl-D-glucosamine + 24 UDP  (cytosol)
   Genes: SEVCU127_RS03115

47. Myristoyl-UDP-glucosyltransferase monoglucosyl
   1,2-Diacyl-sn-glycerol (ditetradecanoyl, n-C14:0) + UDPglucose ⇌ H+ + Monoglucosyl-1,2 dimyristoylglycerol + UDP  (cytosol)
   Genes: SEVCU127_RS02675

48. Myristoyl-UDP-glucosyltransferase diglucosyl
   Monoglucosyl-1,2 dimyristoylglycerol + UDPglucose ⇌ Diglucosyl-1,2 dimyristoylglycerol + H+ + UDP  (cytosol)
   Genes: SEVCU127_RS02675

49. myristoyl-lipoteichoic acid synthesis (n=24), linked, unsubstituted, EC 2.7.8.12
   24 CDPglycerol + Diglucosyl-1,2 dimyristoylglycerol ⇌ 24 CMP + 24 H+ + Myristoyllipoteichoic acid (n=24), linked, unsubstituted  (cytosol)
   Genes: SEVCU127_RS08295

50. Myristoyl-lipoteichoic acid synthesis n=24 linked glucose substituted
   Myristoyllipoteichoic acid (n=24), linked, unsubstituted + 24 UDPglucose ⇌ 24 H+ + Myristoyllipoteichoic acid (n=24), linked, glucose substituted + 24 UDP  (cytosol)
   Genes: SEVCU127_RS10775 or SEVCU127_RS00835 or SEVCU127_RS10780 or SEVCU127_RS03620 or SEVCU127_RS10445

51. Myristoyl-lipoteichoic acid synthesis n=24 unlinked D-alanine substituted
   24 D-alanine + 24 ATP + Myristoyllipoteichoic acid (n=24), linked, unsubstituted → 24 AMP + 24 H2O + Myristoyllipoteichoic acid (n=24), linked, D-alanine substituted + 24 Diphosphate  (cytosol)
   Genes: SEVCU127_RS06885

52. myristoyl-lipoteichoic acid synthesis (n=24), linked, N-acetylglucosamine substituted, EC 2.7.8.-
   Myristoyllipoteichoic acid (n=24), linked, unsubstituted + 24 UDP-N-acetyl-alpha-D-glucosamine(2-) ⇌ 24 H+ + Myristoyllipoteichoic acid (n=24), linked, N-acetyl-D-glucosamine + 24 UDP  (cytosol)
   Genes: SEVCU127_RS03115

53. phosphoglucosamine mutase, EC 5.4.2.10
   D-Glucosamine 1-phosphate ⇌ D-Glucosamine 6-phosphate  (cytosol)
   Genes: 904343.3.1853_3.peg or 904343.3.2093_3.peg

54. Palmitoyl-UDP-glucosyltransferase monoglucosyl
   1,2-Diacyl-sn-glycerol (dihexadecanoyl, n-C16:0) + UDPglucose ⇌ H+ + Monoglucosyl-1,2 dipalmitoylglycerol + UDP  (cytosol)
   Genes: SEVCU127_RS02675

55. Palmitoyl-UDP-glucosyltransferase diglucosyl
   Monoglucosyl-1,2 dipalmitoylglycerol + UDPglucose ⇌ Diglucosyl-1,2 dipalmitoylglycerol + H+ + UDP  (cytosol)
   Genes: SEVCU127_RS02675

56. palmitoyl-lipoteichoic acid synthesis (n=24), linked, unsubstituted, EC 2.7.8.12
   24 CDPglycerol + Diglucosyl-1,2 dipalmitoylglycerol ⇌ 24 CMP + 24 H+ + Palmitoyllipoteichoic acid (n=24), linked, unsubstituted  (cytosol)
   Genes: SEVCU127_RS08295

57. Palmitoyl-lipoteichoic acid synthesis n=24 linked glucose substituted
   Palmitoyllipoteichoic acid (n=24), linked, unsubstituted + 24 UDPglucose ⇌ 24 H+ + Palmitoyllipoteichoic acid (n=24), linked, glucose substituted + 24 UDP  (cytosol)
   Genes: SEVCU127_RS10775 or SEVCU127_RS00835 or SEVCU127_RS10780 or SEVCU127_RS03620 or SEVCU127_RS10445

58. Palmitoyl-lipoteichoic acid synthesis n=24 unlinked D-alanine substituted
   24 D-alanine + 24 ATP + Palmitoyllipoteichoic acid (n=24), linked, unsubstituted → 24 AMP + 24 H2O + Palmitoyllipoteichoic acid (n=24), linked, D-alanine substituted + 24 Diphosphate  (cytosol)
   Genes: SEVCU127_RS06885

59. palmitoyl-lipoteichoic acid synthesis (n=24), linked, N-acetylglucosamine substituted, EC 2.7.8.-
   Palmitoyllipoteichoic acid (n=24), linked, unsubstituted + 24 UDP-N-acetyl-alpha-D-glucosamine(2-) ⇌ 24 H+ + Palmitoyllipoteichoic acid (n=24), linked, N-acetyl-D-glucosamine + 24 UDP  (cytosol)
   Genes: SEVCU127_RS03115

60. Stearoyl-glycerol-3-phosphate O-acyltransferase
   Glycerol 3-phosphate + Stearoyl-CoA (n-C18:0CoA) → 1-octadecanoyl-sn-glycerol 3-phosphate + CoA  (cytosol)
   Genes: plsY [WP_002439653.1] or (SEVCU127_RS08630 and SEVCU127_RS06410)

61. Stearoyl-UDP-glucosyltransferase monoglucosyl
   1,2-Diacyl-sn-glycerol (dioctadecanoyl, n-C18:0) + UDPglucose → H+ + Monoglucosyl-1,2 distearoylglycerol + UDP  (cytosol)
   Genes: SEVCU127_RS02675

62. Stearoyl-UDP-glucosyltransferase diglucosyl
   Monoglucosyl-1,2 distearoylglycerol + UDPglucose → Diglucosyl-1,2 distearoylglycerol + H+ + UDP  (cytosol)
   Genes: SEVCU127_RS02675

63. stearoyl-lipoteichoic acid synthesis (n=24), linked, unsubstituted, EC 2.7.8.12
   24 CDPglycerol + Diglucosyl-1,2 distearoylglycerol ⇌ 24 CMP + 24 H+ + Stearoyllipoteichoic acid (n=24), linked, unsubstituted  (cytosol)
   Genes: SEVCU127_RS08295

64. Stearoyl-lipoteichoic acsd synthesis n=24 linked glucose substituted
   Stearoyllipoteichoic acid (n=24), linked, unsubstituted + 24 UDPglucose ⇌ 24 H+ + Stearoyllipoteichoic acid (n=24), linked, glucose substituted + 24 UDP  (cytosol)
   Genes: SEVCU127_RS10775 or SEVCU127_RS00835 or SEVCU127_RS03620 or SEVCU127_RS10780 or SEVCU127_RS10445

65. Stearoyl-lipoteichoic acid synthesis n=24 unlinked D-alanine substituted
   24 D-alanine + 24 ATP + Stearoyllipoteichoic acid (n=24), linked, unsubstituted → 24 AMP + 24 H2O + 24 Diphosphate + Stearoyllipoteichoic acid (n=24), linked, D-alanine substituted  (cytosol)
   Genes: SEVCU127_RS06885

66. stearoyl-lipoteichoic acid synthesis (n=24), linked, N-acetylglucosamine substituted, EC 2.7.8.-
   Stearoyllipoteichoic acid (n=24), linked, unsubstituted + 24 UDP-N-acetyl-alpha-D-glucosamine(2-) ⇌ 24 H+ + Stearoyllipoteichoic acid (n=24), linked, N-acetyl-D-glucosamine + 24 UDP  (cytosol)
   Genes: SEVCU127_RS03115

67. Tetradecanoyl-CoA(myristoyl)-glycerol-3-phosphate O-acyltransferase
   Glycerol 3-phosphate + Tetradecanoyl-CoA (n-C14:0CoA) ⇌ 1-tetradecanoyl-sn-glycerol 3-phosphate + CoA  (cytosol)
   Genes: plsY [WP_002439653.1] or (SEVCU127_RS06410 and SEVCU127_RS08630)

68. anteisopentadecanoyl-lipoteichoic acid synthesis (n=24), linked, unsubstituted, EC 2.7.8.12
   24 CDPglycerol + Diglucosyl-1,2 dianteisopentadecanoylglycerol ⇌ Anteisopentadecanoyllipoteichoic acid (n=24), linked, unsubstituted + 24 CMP + 24 H+  (cytosol)
   Genes: SEVCU127_RS08295

69. Anteisopentadecanoyl-lipoteichoic acid synthesis n=24 linked glucose substituted
   Anteisopentadecanoyllipoteichoic acid (n=24), linked, unsubstituted + 24 UDPglucose ⇌ Anteisopentadecanoyllipoteichoic acid (n=24), linked, glucose substituted + 24 H+ + 24 UDP  (cytosol)
   Genes: SEVCU127_RS10775 or SEVCU127_RS00835 or SEVCU127_RS10445 or SEVCU127_RS03620 or SEVCU127_RS10780

70. Anteisopentadecanoyl-lipoteichoic acid synthesis n=24 unlinked D-alanine substituted
   Anteisopentadecanoyllipoteichoic acid (n=24), linked, unsubstituted + 24 D-alanine + 24 ATP → Anteisopentadecanoyllipoteichoic acid (n=24), linked, D-alanine substituted + 24 AMP + 24 H2O + 24 Diphosphate  (cytosol)
   Genes: SEVCU127_RS06885

71. anteisopentadecanoyl-lipoteichoic acid synthesis (n=24), linked, N-acetylglucosamine substituted, EC 2.7.8.-
   Anteisopentadecanoyllipoteichoic acid (n=24), linked, unsubstituted + 24 UDP-N-acetyl-alpha-D-glucosamine(2-) ⇌ Anteisopentadecanoyllipoteichoic acid (n=24), linked, N-acetyl-D-glucosamine + 24 H+ + 24 UDP  (cytosol)
   Genes: SEVCU127_RS03115

72. anteisoheptadecanoyl-lipoteichoic acid synthesis (n=24), linked, unsubstituted, EC 2.7.8.12
   24 CDPglycerol + Diglucosyl-1,2 dianteisoheptadecanoylglycerol ⇌ Anteisoheptadecanoyllipoteichoic acid (n=24), linked, unsubstituted + 24 CMP + 24 H+  (cytosol)
   Genes: SEVCU127_RS08295

73. Anteisoheptadecanoyl-lipoteichoic acid synthesis n=24 linked glucose substituted
   Anteisoheptadecanoyllipoteichoic acid (n=24), linked, unsubstituted + 24 UDPglucose ⇌ Anteisoheptadecanoyllipoteichoic acid (n=24), linked, glucose substituted + 24 H+ + 24 UDP  (cytosol)
   Genes: SEVCU127_RS10775 or SEVCU127_RS00835 or SEVCU127_RS03620 or SEVCU127_RS10780 or SEVCU127_RS10445

74. Anteisoheptadecanoyl-lipoteichoic acid synthesis n=24 unlinked D-alanine substituted
   Anteisoheptadecanoyllipoteichoic acid (n=24), linked, unsubstituted + 24 D-alanine + 24 ATP → Anteisoheptadecanoyllipoteichoic acid (n=24), linked, D-alanine substituted + 24 AMP + 24 H2O + 24 Diphosphate  (cytosol)
   Genes: SEVCU127_RS06885

75. anteisoheptadecanoyl-lipoteichoic acid synthesis (n=24), linked, N-acetylglucosamine substituted, EC 2.7.8.-
   Anteisoheptadecanoyllipoteichoic acid (n=24), linked, unsubstituted + 24 UDP-N-acetyl-alpha-D-glucosamine(2-) ⇌ Anteisoheptadecanoyllipoteichoic acid (n=24), linked, N-acetyl-D-glucosamine + 24 H+ + 24 UDP  (cytosol)
   Genes: SEVCU127_RS03115

76. UDP-N-acetylenolpyruvoylglucosamine reductase, EC 1.1.1.158
   H+ + NADPH + UDP-N-acetyl-3-O-(1-carboxyvinyl)-D-glucosamine → NADP+ + UDP-N-acetylmuramate  (cytosol)
   Genes: SEVCU127_RS03070 or murB [WP_001829600.1]

77. UDP-N-acetylmuramoyl-L-alanine synthetase, EC 6.3.2.8
   L-alanine + ATP + UDP-N-acetylmuramate → ADP + H+ + phosphate + UDP-N-acetylmuramoyl-L-alanine  (cytosol)
   Genes: SEVCU127_RS04885 or murT [WP_001830445.1]

78. UDP-N-acetylmuramoyl-L-alanyl-D-glutamate synthetase, EC 6.3.2.9
   ATP + D-Glutamate + UDP-N-acetylmuramoyl-L-alanine → ADP + H+ + phosphate + UDP-N-acetylmuramoyl-L-alanyl-D-glutamate  (cytosol)
   Genes: murD [WP_001830127.1] or SEVCU127_RS06635

79. UDP-N-acetylmuramoyl-L-alanyl-D-glutamate:L-lysine ligase
   ATP + L-lysine + UDP-N-acetylmuramoyl-L-alanyl-D-glutamate ⇌ ADP + H+ + phosphate + UDP-N-acetylmuramoyl-L-alanyl-alpha-D-glutamyl-L-lysine  (cytosol)
   Genes: EQW00_RS06500 [WP_001831001.1] or SEVCU127_RS04650

80. UDP-N-acetylmuramoyl-L-alanyl-D-glutamyl-meso-2,6-diaminopimelate synthetase, EC 6.3.2.13
   meso-2,6-Diaminoheptanedioate + ATP + UDP-N-acetylmuramoyl-L-alanyl-D-glutamate → ADP + H+ + phosphate + UDP-N-acetylmuramoyl-L-alanyl-D-gamma-glutamyl-meso-2,6-diaminopimelate  (cytosol)

81. UDP-N-acetylmuramoyl-L-alanyl-D-glutamyl-meso-2,6-diaminopimeloyl-D-alanyl-D-alanine synthetase, EC 6.3.2.15
   D-Alanyl-D-alanine + ATP + UDP-N-acetylmuramoyl-L-alanyl-D-gamma-glutamyl-meso-2,6-diaminopimelate → ADP + H+ + phosphate + UDP-N-acetylmuramoyl-L-alanyl-D-glutamyl-meso-2,6-diaminopimeloyl-D-alanyl-D-alanine  (cytosol)
   Genes: EQW00_RS04300 [WP_002457113.1]

82. Undecaprenyl diphosphate synthase, EC 2.5.1.31
   Farnesyl diphosphate + 8 Isopentenyl diphosphate → 8 Diphosphate + Undecaprenyl diphosphate  (cytosol)
   Genes: SEVCU127_RS06260

83. URFGTT, EC 2.1.1.-
   2-Octaprenyl-6-methoxy-1,4-benzoquinone + S-Adenosyl-L-methionine → 2-Octaprenyl-3-methyl-6-methoxy-1,4-benzoquinone + S-Adenosyl-L-homocysteine + H+  (cytosol)
   Genes: 904343.3.1175_13.peg

Genes: SEVCU127_RS03115, WP_002438698.1, SEVCU127_RS03540, SEVCU127_RS06885, SEVCU127_RS09385, SEVCU127_RS09375, dltC, SEVCU127_RS09380, EQW00_RS06500, SEVCU127_RS04650, SEVCU127_RS06640, mraY, SEVCU127_RS07835, SEVCU127_RS08295, SEVCU127_RS00120, WP_002440416.1, 904343.3.397_5_4.peg, SEVCU127_RS10045, plsY, SEVCU127_RS08630, SEVCU127_RS06410, SEVCU127_RS02675, SEVCU127_RS04915, SEVCU127_RS05510, 904343.3.1853_3.peg, 904343.3.2093_3.peg, SEVCU127_RS00835, SEVCU127_RS10775, SEVCU127_RS10780, SEVCU127_RS03620, SEVCU127_RS10445, SEVCU127_RS08250, SEVCU127_RS02220, SEVCU127_RS07845, SEVCU127_RS02225, SEVCU127_RS07840, SEVCU127_RS04100, SEVCU127_RS05640, EQW00_RS07115, murD, SEVCU127_RS06635, SEVCU127_RS04885, murT, SEVCU127_RS03070, murB, EQW00_RS10365, SEVCU127_RS07645, SEVCU127_RS06260, EQW00_RS04300, 904343.3.1175_13.peg

Subsystem: Cell wall biosynthesis